Porphyrin and chlorophyll metabolism in Nocardia cyriacigeorgica (strain GUH-2)
Subsystem of Path2Models BMID000000141036, a genome-scale metabolic model of Nocardia cyriacigeorgica (strain GUH-2). It holds 47 reactions and 33 genes.
The model assigns no subsystems; reactions are grouped by the KEGG pathway of their KEGG reaction, so a group may be only a fragment of its pathway. Arrows are two-way because the pipeline did not curate directions.

1. protoheme IX farnesyltransferase (MNXR55622_i), EC 2.5.1.-
   H2O + heme b + Farnesyl diphosphate <=> diphosphate(3-) + ferroheme o  (intracellular)
   Genes: NOCYR_3441

2. R07412 (MNXR2936_i)
   ferroheme o <=> heme a  (intracellular)
   Genes: NOCYR_3432

3. L-glutamate:tRNA(Glu) ligase (AMP-forming) (MNXR48752_i), EC 6.1.1.17, 6.1.1.24
   ATP + L-glutamate + tRNA(Glu) <=> diphosphate(3-) + AMP + L-glutamyl-tRNA(Glu)  (intracellular)
   Genes: NOCYR_0234 or NOCYR_3935

4. L-glutamate-semialdehyde: NADP+ oxidoreductase(L-glutamyl-tRNA(Glu)-forming) (MNXR48203_i), EC 1.2.1.70
   H(+) + NADPH + L-glutamyl-tRNA(Glu) <=> (S)-4-amino-5-oxopentanoic acid zwitterion + NADP(+) + tRNA(Glu)  (intracellular)
   Genes: NOCYR_4976

5. (S)-4-Amino-5-oxopentanoate 4,5-aminomutase (MNXR2422_i), EC 5.4.3.8
   5-aminolevulinate <=> (S)-4-amino-5-oxopentanoic acid zwitterion  (intracellular)
   Genes: NOCYR_4967

6. R05812 (MNXR55165_i), EC 1.3.1.54
   H(+) + cobalt-precorrin-6A + NADPH <=> NADP(+) + cobalt-dihydro-precorrin 6  (intracellular)
   Genes: NOCYR_3319

7. precorrin-6Y:NADP+ oxidoreductase (MNXR32809_i), EC 1.3.1.54
   H(+) + H(+) + precorrin-6A + NADPH <=> NADP(+) + precorrin-6B  (intracellular)
   Genes: NOCYR_3319

8. S-Adenosyl-L-methionine:1-precorrin-6Y C5,15-methyltransferase (C-12-decarboxylating) (MNXR32100_i), EC 2.1.1.132
   2 H(+) + CO(2) + precorrin-8X(7-) + 2 S-adenosyl-L-homocysteine <=> 2 S-adenosyl-L-methionine + precorrin-6B  (intracellular)
   Genes: NOCYR_3321

9. coproporphyrinogen-III:S-adenosyl-L-methionine oxidoreductase(decarboxylating) (MNXR1273_i), EC 1.3.99.22
   2 CO(2) + 2 5'-deoxyadenosine + protoporphyrinogen(2-) + 2 L-methionine zwitterion <=> 2 S-adenosyl-L-methionine + coproporphyrinogen III(4-)  (intracellular)
   Genes: NOCYR_1493

10. S-adenosyl-L-methionine:uroporphyrin-III C-methyltransferase (MNXR32574_i), EC 2.1.1.107
   H(+) + 2 S-adenosyl-L-homocysteine + dihydrosirohydrochlorin <=> 2 S-adenosyl-L-methionine + uroporphyrinogen III(8-)  (intracellular)
   Genes: NOCYR_3797 or NOCYR_4974

11. S-adenosyl-L-methionine:cobalt-factor-II C20-methyltransferase (MNXR59918_i), EC 2.1.1.151
   H(+) + S-adenosyl-L-homocysteine + cobalt-factor III <=> S-adenosyl-L-methionine + cobalt-sirohydrochlorin  (intracellular)
   Genes: NOCYR_3316

12. R05809 (MNXR30917_i), EC 2.1.1.131
   S-adenosyl-L-homocysteine + cobalt-precorrin 4 <=> S-adenosyl-L-methionine + cobalt-precorrin 3  (intracellular)
   Genes: NOCYR_3316

13. cobalt-precorrin-4 methyltransferase (MNXR30918_i), EC 2.1.1.133
   H(+) + S-adenosyl-L-homocysteine + cobalt-precorrin 5 <=> S-adenosyl-L-methionine + cobalt-precorrin 4  (intracellular)
   Genes: NOCYR_4813

14. S-adenosyl-L-methionine:precorrin-4 C20-methyltransferase (MNXR32098_i), EC 2.1.1.130
   H(+) + precorrin-3A(7-) + S-adenosyl-L-homocysteine <=> S-adenosyl-L-methionine + dihydrosirohydrochlorin  (intracellular)
   Genes: NOCYR_3316

15. S-adenosyl-L-methionine:precorrin-3B C17-methyltransferase (MNXR4114_i), EC 2.1.1.131
   2 H(+) + precorrin-4(8-) + S-adenosyl-L-homocysteine <=> precorrin-3B(7-) + S-adenosyl-L-methionine  (intracellular)
   Genes: NOCYR_3316

16. S-adenosyl-L-methionine:precorrin-4 C11 methyltransferase (MNXR4113_i), EC 2.1.1.133
   H(+) + precorrin-5(8-) + S-adenosyl-L-homocysteine <=> precorrin-4(8-) + S-adenosyl-L-methionine  (intracellular)
   Genes: NOCYR_4813

17. R05219 (MNXR4564_i), EC 2.1.1.152
   2 H(+) + precorrin-6A + S-adenosyl-L-homocysteine + acetate <=> precorrin-5(8-) + S-adenosyl-L-methionine + H2O  (intracellular)
   Genes: NOCYR_4786

18. precorrin-3A,NADH:oxygen oxidoreductase (20-hydroxylating) (MNXR8364_i), EC 1.14.13.83
   H(+) + NADH(2-) + precorrin-3A(7-) + dioxygen <=> precorrin-3B(7-) + H2O + NAD(+)  (intracellular)
   Genes: NOCYR_3312

19. S-Adenosyl-L-methionine:uroporphyrin-III C-methyltransferase (MNXR32398_i), EC 1.3.1.76, 2.1.1.107
   H(+) + NADH(2-) + sirohydrochlorin <=> NAD(+) + dihydrosirohydrochlorin  (intracellular)
   Genes: NOCYR_3797

20. Uroporphyrinogen-III carboxy-lyase (MNXR5288_i), EC 4.1.1.37
   4 H(+) + uroporphyrinogen III(8-) <=> 4 CO(2) + coproporphyrinogen III(4-)  (intracellular)
   Genes: NOCYR_3634

21. Uroporphyrinogen I carboxy-lyase (MNXR5289_i), EC 4.1.1.37
   4 H(+) + uroporphyrinogen I <=> 4 CO(2) + coproporphyrinogen I  (intracellular)
   Genes: NOCYR_3634

22. Coproporphyrinogen:oxygen oxidoreductase(decarboxylating) (MNXR1272_i), EC 1.3.3.3
   2 H(+) + dioxygen + coproporphyrinogen III(4-) <=> 2 CO(2) + 2 H2O + protoporphyrinogen(2-)  (intracellular)
   Genes: NOCYR_1493

23. protoporphyrinogen-IX:oxygen oxidoreductase (MNXR56673_i), EC 1.3.3.4
   3 hydrogen peroxide + Protoporphyrin <=> protoporphyrinogen(2-) + 3 dioxygen  (intracellular)
   Genes: NOCYR_3631 or NOCYR_2902

24. Hemoglobin:oxygen oxidoreductase (alpha-methylene-oxydizing, hydroxylating) (MNXR59514_i), EC 1.14.99.3
   Fe(3+) + 3 H2O + carbon monoxide(1+) + biliverdin(2-) + FAD + globin <=> FADH2 + 3 dioxygen + hemoglobin  (intracellular)
   Genes: NOCYR_2556

25. protoporphyrinogen IX:menaquinone oxidoreductase (MNXR61165_i), EC 1.3.5.3
   Protoporphyrin + 3 Menaquinol <=> protoporphyrinogen(2-) + 3 Menaquinone  (intracellular)
   Genes: NOCYR_2902 or NOCYR_3631

26. Hydroxymethylbilane hydro-lyase(cyclizing) (MNXR5287_i), EC 4.2.1.75
   H2O + uroporphyrinogen III(8-) <=> preuroporphyrinogen(8-)  (intracellular)
   Genes: NOCYR_4286 or NOCYR_4974

27. porphobilinogen:(4-[2-carboxyethyl]-3-[carboxymethyl]pyrrol-2-yl)methyltransferase (hydrolysing) (MNXR2980_i), EC 2.5.1.61, 4.2.1.24, 4.3.1.8
   H2O + 4 porphobilinogen(1-) <=> 4 NH4(+) + preuroporphyrinogen(8-)  (intracellular)
   Genes: NOCYR_4975

28. R05222 (MNXR356_i), EC 2.7.7.62
   H(+) + GTP + adenosylcobinamide phosphate(1-) <=> diphosphate(3-) + adenosylcobinamide-GDP  (intracellular)
   Genes: NOCYR_1816

29. R05223 (MNXR496_i), EC 2.7.8.26
   H(+) + GMP(3-) + adenosylcobalamin <=> adenosylcobinamide-GDP + alpha-ribazole  (intracellular)
   Genes: NOCYR_1813

30. protoheme ferro-lyase (protoporphyrin-forming) (MNXR55401_i), EC 4.99.1.1
   2 H(+) + heme b <=> Fe(2+) + Protoporphyrin  (intracellular)
   Genes: NOCYR_2631

31. S-Adenosyl-L-methionine:uroporphyrin-III C-methyltransferase (MNXR55914_i), EC 4.99.1.4
   H(+) + 2 H(+) + siroheme <=> Fe(2+) + sirohydrochlorin  (intracellular)
   Genes: NOCYR_3797

32. Magnesium-protoporphyrin IX chelatase (MNXR55730_i), EC 6.6.1.1
   H2O + ATP + Mg(2+) + Protoporphyrin <=> 3 H(+) + ADP + phosphate + Mg-protoporphyrin  (intracellular)
   Genes: NOCYR_3805

33. 5-aminolevulinate hydro-lyase (adding 5-aminolevulinate and cyclizing; porphobilinogen-forming) (MNXR4380_i), EC 4.2.1.24
   H(+) + 2 H2O + porphobilinogen(1-) <=> 2 5-aminolevulinate  (intracellular)
   Genes: NOCYR_4971

34. Precorrin 8X 11,12-methylmutase (MNXR32101_i), EC 5.4.1.2
   H(+) + precorrin-8X(7-) <=> hydrogenobyrinate  (intracellular)
   Genes: NOCYR_3315

35. R05224 (MNXR36169_i), EC 6.3.5.9
   2 H2O + 2 ATP + 2 L-glutamine zwitterion + hydrogenobyrinate <=> 2 H(+) + 2 ADP + 2 L-glutamate + 2 phosphate + hydrogenobyrinate a,c-diamide  (intracellular)
   Genes: NOCYR_3803

36. cobyrinate:L-glutamine amido-ligase (ADP-forming) (MNXR36227_i), EC 6.3.5.11
   2 H(+) + 2 ADP + 2 L-glutamate + 2 phosphate + cob(II)yrinic acid a,c diamide(4-) <=> cob(II)yrinate(6-) + 2 H2O + 2 ATP + 2 L-glutamine zwitterion  (intracellular)
   Genes: NOCYR_3803

37. R05814 (MNXR55166_i), EC 5.4.1.2
   cob(II)yrinate(6-) <=> cobalt-precorrin-8X  (intracellular)
   Genes: NOCYR_3315

38. R05225 (MNXR36170_i), EC 6.3.5.10
   4 H(+) + 4 ADP + adenosylcobyrate + 4 L-glutamate + 4 phosphate <=> adenosylcob(III)yrinate a,c-diamide + 4 H2O + 4 ATP + 4 L-glutamine zwitterion  (intracellular)
   Genes: NOCYR_3810

39. ATP:cob(I)yrinic acid-a,c-diamide Cobeta-adenosyltransferase (MNXR55175_i), EC 2.5.1.17
   H(+) + ATP + Cob(I)yrinate a,c diamide <=> adenosylcob(III)yrinate a,c-diamide + triphosphate(4-)  (intracellular)
   Genes: NOCYR_3804

40. ATP:cobinamide Cobeta-adenosyltransferase (MNXR1053_i), EC 2.5.1.17
   H(+) + cob(I)inamide + ATP <=> triphosphate(4-) + adenosylcobinamide  (intracellular)
   Genes: NOCYR_3804

41. R05221 (MNXR495_i), EC 2.7.1.156
   H(+) + ADP + adenosylcobinamide phosphate(1-) <=> ATP + adenosylcobinamide  (intracellular)
   Genes: NOCYR_1816

42. R06558 (MNXR60183_i), EC 2.7.1.156
   H(+) + GTP + adenosylcobinamide <=> H(+) + GDP(2-) + adenosylcobinamide phosphate(1-)  (intracellular)
   Genes: NOCYR_1816

43. adenosylcobyric acid:(R)-1-aminopropan-2-yl phosphate ligase (MNXR469_i), EC 6.3.1.10
   H(+) + ADP + adenosylcobinamide phosphate(1-) + phosphate <=> (R)-1-ammoniopropan-2-yl phosphate(1-) + ATP + adenosylcobyrate  (intracellular)
   Genes: NOCYR_1679

44. adenosylcobyric acid:(R)-1-aminopropan-2-ol ligase (ADP-forming) (MNXR468_i), EC 6.3.1.10
   H(+) + adenosylcobinamide + ADP + phosphate <=> (2R)-2-hydroxypropylammonium + ATP + adenosylcobyrate  (intracellular)
   Genes: NOCYR_1679

45. adenosylcobinamide amidohydrolase (MNXR494_i), EC 3.5.1.90
   H2O + adenosylcobinamide <=> (2R)-2-hydroxypropylammonium + adenosylcobyrate  (intracellular)
   Genes: NOCYR_1679

46. hydrogenobyrinic-acid-a,c-diamide:cobalt cobalt-ligase (ADP-forming) (MNXR55153_i), EC 6.6.1.2
   H2O + ATP + Co(2+) + hydrogenobyrinate a,c-diamide <=> 3 H(+) + ADP + phosphate + cob(II)yrinic acid a,c diamide(4-)  (intracellular)
   Genes: NOCYR_3300

47. Nicotinate-nucleotide:dimethylbenzimidazole phospho-D-ribosyltransferase (MNXR3837_i), EC 2.4.2.21
   H(+) + alpha-ribazole 5'-phosphate(2-) + nicotinate <=> 5,6-dimethylbenzimidazole + nicotinate beta-D-ribonucleotide  (intracellular)
   Genes: NOCYR_1814

Genes: NOCYR_1493, NOCYR_3441, NOCYR_2631, NOCYR_3805, NOCYR_3631, NOCYR_2902, NOCYR_3634, NOCYR_4286, NOCYR_4974, NOCYR_3797, NOCYR_4975, NOCYR_4971, NOCYR_4967, NOCYR_4976, NOCYR_0234, NOCYR_3935, NOCYR_3316, NOCYR_4813, NOCYR_3319, NOCYR_3312, NOCYR_4786, NOCYR_3315, NOCYR_3803, NOCYR_3300, NOCYR_3804, NOCYR_3810, NOCYR_1816, NOCYR_1813, NOCYR_1814, NOCYR_3432, NOCYR_1679, NOCYR_3321, NOCYR_2556